# Cardiolipin Biosynthesis CL(18:4(6Z,9Z,12Z,15Z)/18:1(9Z)/16:1(9Z)/16:1(9Z)) (SMP0219660)

Organism: Homo sapiens
Category: Metabolic

## Summary
Cardiolipin (CL) is an important component of the inner mitochondrial membrane where it constitutes about 20% of the total lipid composition. It is essential for the optimal function of numerous enzymes that are involved in mitochondrial energy metabolism (Wikipedia). Cardiolipin biosynthesis occurs mainly in the mitochondria, but there also exists an alternative synthesis route for CDP-diacylglycerol that takes place in the endoplasmic reticulum. This second route may supplement this pathway. All membrane-localized enzymes are coloured dark green in the image. First, dihydroxyacetone phosphate (or glycerone phosphate) from glycolysis is used by the cytosolic enzyme glycerol-3-phosphate dehydrogenase [NAD(+)] to synthesize sn-glycerol 3-phosphate. Second, the mitochondrial outer membrane enzyme glycerol-3-phosphate acyltransferase esterifies an acyl-group to the sn-1 position of sn-glycerol 3-phosphate to form 1-acyl-sn-glycerol 3-phosphate (lysophosphatidic acid or LPA). Third, the enzyme 1-acyl-sn-glycerol-3-phosphate acyltransferase converts LPA into phosphatidic acid (PA or 1,2-diacyl-sn-glycerol 3-phosphate) by esterifying an acyl-group to the sn-2 position of the glycerol backbone. PA is then transferred to the inner mitochondrial membrane to continue cardiolipin synthesis. Fourth, magnesium-dependent phosphatidate cytidylyltransferase catalyzes the conversion of PA into CDP-diacylglycerol. Fifth, CDP-diacylglycerol--glycerol-3-phosphate 3-phosphatidyltransferase synthesizes phosphatidylglycerophosphate (PGP). Sixth, phosphatidylglycerophosphatase and protein-tyrosine phosphatase dephosphorylates PGP to form phosphatidylglycerol (PG). Last, cardiolipin synthase catalyzes the synthesis of cardiolipin by transferring a phosphatidyl group from a second CDP-diacylglycerol to PG. It requires a divalent metal cation cofactor.

## Proteins
Glycerol-3-phosphate dehydrogenase [NAD(+)], cytoplasmic (GPD1, P21695); 1-Acyl-sn-glycerol-3-phosphate acyltransferase epsilon (AGPAT5, Q9NUQ2); Phosphatidate cytidylyltransferase 2 (CDS2, O95674); CDP-diacylglycerol--glycerol-3-phosphate 3-phosphatidyltransferase, mitochondrial (PGS1, Q32NB8); Phosphatidylglycerophosphatase and protein-tyrosine phosphatase 1 (PTPMT1, Q8WUK0); Cardiolipin synthase (CRLS1, Q9UJA2); Glycerol-3-phosphate acyltransferase

## Genes in the diagram
GPAM

## Metabolites
CDP-DG(16:1(9Z)/16:1(9Z)); Coenzyme A; Cytidine monophosphate; Cytidine triphosphate; Dihydroxyacetone phosphate; Glycerol 3-phosphate; Hydrogen Ion; LysoPA(18:4(6Z,9Z,12Z,15Z)/0:0); NAD; NADH; Oleoyl-CoA; PA(18:4(6Z,9Z,12Z,15Z)/18:1(9Z)); PG(16:0/16:0); Phosphate; Pyrophosphate; Stearidonoyl-CoA; Water

## Reactions among these elements
1. Dihydroxyacetone phosphate + NADH => Glycerol 3-phosphate + NAD; catalysed by Glycerol-3-phosphate dehydrogenase [NAD(+)], cytoplasmic (GPD1)
2. Stearidonoyl-CoA + Glycerol 3-phosphate => Coenzyme A + LysoPA(18:4(6Z,9Z,12Z,15Z)/0:0); catalysed by Glycerol-3-phosphate acyltransferase (GPAM)

## References
PMID 16678169, PMID 21173190, PMID 22409430, PMID 16460752, PMID 24549054, PMID 7772607, PMID 14702039, PMID 17974005